Thiamine metabolism in Propionibacterium acidifaciens DSM 21887
Subsystem of AGORA2 Propionibacterium acidifaciens DSM 21887, a genome-scale metabolic model of Propionibacterium acidifaciens DSM 21887, version 2.01. It holds 7 reactions and 5 genes.
Reactions are grouped by the subsystem they have in other AGORA2 strains.

1. hydroxyethylthiazole kinase, EC 2.7.1.50
   4-Methyl-5-(2-hydroxyethyl)-thiazole + ATP → 4-Methyl-5-(2-phosphoethyl)-thiazole + ADP + H+  (cytoplasm)
   Genes: K336_RS0103375

2. thiamine-phosphate diphosphorylase, EC 2.5.1.3
   2-Methyl-4-amino-5-hydroxymethylpyrimidine diphosphate + 4-Methyl-5-(2-phosphoethyl)-thiazole + H+ → Diphosphate + Thiamin monophosphate  (cytoplasm)
   Genes: K336_RS0103370

3. thiamine-phosphate kinase, EC 2.7.4.16
   ATP + Thiamin monophosphate → ADP + Thiamine diphosphate  (cytoplasm)
   Genes: K336_RS0108300

4. hydroxymethylpyrimidine kinase (ATP), EC 2.7.1.49
   4-Amino-5-hydroxymethyl-2-methylpyrimidine + ATP → 4-Amino-2-methyl-5-phosphomethylpyrimidine + ADP + H+  (cytoplasm)
   Genes: K336_RS0103365

5. phosphomethylpyrimidine kinase, EC 2.7.4.7
   4-Amino-2-methyl-5-phosphomethylpyrimidine + ATP → 2-Methyl-4-amino-5-hydroxymethylpyrimidine diphosphate + ADP  (cytoplasm)
   Genes: K336_RS0103365

6. thiazole phosphate synthesis
   ATP + L-cysteine + 1-deoxy-D-xylulose 5-phosphate + L-tyrosine → 4-Hydroxy-benzyl alcohol + 4-Methyl-5-(2-phosphoethyl)-thiazole + L-alanine + AMP + CO2 + H2O + H+ + Diphosphate  (cytoplasm)
   Genes: K336_RS0105340 and unknown genes

7. Thiamin Pyrophosphokinase (Ec 2.7.6.2)
   ATP + Thiamin → AMP + H+ + Thiamine diphosphate  (cytoplasm)

Genes: K336_RS0103375, K336_RS0103365, K336_RS0105340, K336_RS0108300, K336_RS0103370